Biotin metabolism in Bacteroides thetaiotaomicron
Subsystem of Bacteroides_thetaiotaomicron_VPI_5482&Escherichia_coli_str_K_12_substr_MG1655 (Aruldoss-Immanuel/Community_model), a genome-scale metabolic model of Bacteroides thetaiotaomicron. It holds 36 reactions and 25 genes.

- L-alanine + H+ + Pimeloyl-CoA <-> 8-Amino-7-oxononanoate + CO2 + CoA in the c org1. 8-amino-7-oxononanoate synthase, encoded by 6666666.58896.peg.915_org1 or 6666666.58896.peg.1537_org1.
- 8-Amino-7-oxononanoate + S-Adenosyl-L-methionine <-> S-Adenosyl-4-methylthio-2-oxobutanoate + 7,8-Diaminononanoate in the c org1. adenosylmethionine-8-amino-7-oxononanoate transaminase, encoded by 6666666.58896.peg.1536_org1.
- ATP + CO2 + 7,8-Diaminononanoate -> ADP + Dethiobiotin + 3 H+ + phosphate in the c org1. dethiobiotin synthase, encoded by 6666666.58896.peg.1540_org1.
- S-Adenosyl-L-methionine + Dethiobiotin + Sulfur -> Biotin + 5-Deoxyadenosine + H+ + L-methionine in the c org1. Biotin synthase, encoded by 6666666.58896.peg.1536_org1.
- L-alanine + H+ + Pimeloyl-ACP <-> 8-Amino-7-oxononanoate + acyl carrier protein + CO2 in the c org1. 8-amino-7-oxononanoate synthase (pimeloyl-ACP), encoded by 6666666.58896.peg.1443_org1 or 6666666.58896.peg.870_org1.
- Biotinyl-5-AMP + Diphosphate -> ATP + Biotin + H+ in the c org1. biotin-[acetyl-CoA-carboxylase] ligase, irreversible, encoded by 6666666.58896.peg.2402_org1.
- Holocarboxylase (biotin covalent bound to Lys residue of apoC) + ATP + Bicarbonate -> ADP + Carboxybiotin-carboxyl-carrier protein + H+ + phosphate in the c org1. biotin-carboxyl-carrier-protein:carbon-dioxide ligase (ADP-forming), encoded by (6666666.58896.peg.2049_org1 or 6666666.58896.peg.1542_org1) and (6666666.58896.peg.2048_org1 or 6666666.58896.peg.1543_org1) and 6666666.58896.peg.2402_org1.
- S-Adenosyl-L-methionine + Malonyl-CoA -> S-Adenosyl-L-homocysteine + Malonyl-CoA methyl ester in the c org1. Malonyl-CoA methyltransferase BioC, no gene assigned.
- H+ + Malonyl-[acyl-carrier protein] + Malonyl-CoA methyl ester -> 3-ketoglutaryl-ACP methyl ester + CO2 + CoA in the c org1. Malonyl-CoA condensation catalyzed by FabH, encoded by 6666666.58896.peg.1445_org1.
- 3-ketoglutaryl-ACP methyl ester + H+ + NADPH -> 3-hydroxyglutaryl-ACP methyl ester + NADP+ in the c org1. 3-ketoacyl-ACP-reductase (FabG), encoded by 6666666.58896.peg.1445_org1.
- 3-hydroxyglutaryl-ACP methyl ester -> Enoylglutaryl-ACP methyl ester + H2O in the c org1. 3-hydroxyacyl-ACP-dehydratase (FabZ), encoded by 6666666.58896.peg.1445_org1.
- Enoylglutaryl-ACP methyl ester + H+ + NADPH -> Glutaryl-ACP methyl ester + NADP+ in the c org1. Enoyl-ACP-reductase (FabI), encoded by 6666666.58896.peg.1445_org1.
- Glutaryl-ACP methyl ester + H+ + Malonyl-[acyl-carrier protein] -> 3-ketopimeloyl-ACP methyl ester + acyl carrier protein + CO2 in the c org1. Glutaryl-ACP condensation catalyzed by FabB or FabF, encoded by 6666666.58896.peg.1445_org1.
- 3-ketopimeloyl-ACP methyl ester + H+ + NADPH -> 3-hydroxypimeloyl-ACP methyl ester + NADP+ in the c org1. 3-ketoacyl-ACP-reductase (FabG), encoded by 6666666.58896.peg.1445_org1.
- 3-hydroxypimeloyl-ACP methyl ester -> Enoylpimeloyl-ACP methyl ester + H2O in the c org1. 3-hydroxyacyl-ACP-dehydratase (FabZ), encoded by 6666666.58896.peg.1445_org1.
- Enoylpimeloyl-ACP methyl ester + H+ + NADPH -> NADP+ + Pimeloyl-ACP methyl ester in the c org1. Enoyl-ACP-reductase (FabI), encoded by 6666666.58896.peg.1445_org1.
- H2O + Pimeloyl-ACP methyl ester -> H+ + methanol + Pimeloyl-ACP in the c org1. Cleavage of ester from pimeloyl-ACP methyl ester (BioH), encoded by 6666666.58896.peg.1444_org1.
- L-alanine + H+ + Pimeloyl-CoA <-> 8-Amino-7-oxononanoate + CO2 + CoA in the c org2. 8-amino-7-oxononanoate synthase, encoded by 511145.12.peg.802_org2.
- 8-Amino-7-oxononanoate + S-Adenosyl-L-methionine <-> S-Adenosyl-4-methylthio-2-oxobutanoate + 7,8-Diaminononanoate in the c org2. adenosylmethionine-8-amino-7-oxononanoate transaminase, encoded by 511145.12.peg.800_org2.
- ATP + CO2 + 7,8-Diaminononanoate -> ADP + Dethiobiotin + 3 H+ + phosphate in the c org2. dethiobiotin synthase, encoded by 511145.12.peg.1664_org2 or 511145.12.peg.804_org2.
- S-Adenosyl-L-methionine + Dethiobiotin + Sulfur -> Biotin + 5-Deoxyadenosine + H+ + L-methionine in the c org2. Biotin synthase, encoded by 511145.12.peg.801_org2.
- L-alanine + H+ + Pimeloyl-ACP <-> 8-Amino-7-oxononanoate + acyl carrier protein + CO2 in the c org2. 8-amino-7-oxononanoate synthase (pimeloyl-ACP), encoded by 511145.12.peg.793_org2.
- Biotinyl-5-AMP + Diphosphate -> ATP + Biotin + H+ in the c org2. biotin-[acetyl-CoA-carboxylase] ligase, irreversible, encoded by 511145.12.peg.4090_org2.
- d-biotin d-sulfoxide + H+ + NADH -> Biotin + H2O + NAD+ in the c org2. Biotin sulfoxide reductase, encoded by 511145.12.peg.3664_org2.
- d-biotin d-sulfoxide + H+ + NADPH -> Biotin + H2O + NADP+ in the c org2. Biotin sulfoxide reductase, encoded by 511145.12.peg.3664_org2.
- Holocarboxylase (biotin covalent bound to Lys residue of apoC) + ATP + Bicarbonate -> ADP + Carboxybiotin-carboxyl-carrier protein + H+ + phosphate in the c org2. biotin-carboxyl-carrier-protein:carbon-dioxide ligase (ADP-forming), encoded by 511145.12.peg.3354_org2 and 511145.12.peg.3355_org2 and 511145.12.peg.4090_org2.
- S-Adenosyl-L-methionine + Malonyl-CoA -> S-Adenosyl-L-homocysteine + Malonyl-CoA methyl ester in the c org2. Malonyl-CoA methyltransferase BioC, no gene assigned.
- H+ + Malonyl-[acyl-carrier protein] + Malonyl-CoA methyl ester -> 3-ketoglutaryl-ACP methyl ester + CO2 + CoA in the c org2. Malonyl-CoA condensation catalyzed by FabH, encoded by 511145.12.peg.794_org2.
- 3-ketoglutaryl-ACP methyl ester + H+ + NADPH -> 3-hydroxyglutaryl-ACP methyl ester + NADP+ in the c org2. 3-ketoacyl-ACP-reductase (FabG), encoded by 511145.12.peg.794_org2.
- 3-hydroxyglutaryl-ACP methyl ester -> Enoylglutaryl-ACP methyl ester + H2O in the c org2. 3-hydroxyacyl-ACP-dehydratase (FabZ), encoded by 511145.12.peg.794_org2.
- Enoylglutaryl-ACP methyl ester + H+ + NADPH -> Glutaryl-ACP methyl ester + NADP+ in the c org2. Enoyl-ACP-reductase (FabI), encoded by 511145.12.peg.794_org2.
- Glutaryl-ACP methyl ester + H+ + Malonyl-[acyl-carrier protein] -> 3-ketopimeloyl-ACP methyl ester + acyl carrier protein + CO2 in the c org2. Glutaryl-ACP condensation catalyzed by FabB or FabF, encoded by 511145.12.peg.794_org2.
- 3-ketopimeloyl-ACP methyl ester + H+ + NADPH -> 3-hydroxypimeloyl-ACP methyl ester + NADP+ in the c org2. 3-ketoacyl-ACP-reductase (FabG), encoded by 511145.12.peg.794_org2.
- 3-hydroxypimeloyl-ACP methyl ester -> Enoylpimeloyl-ACP methyl ester + H2O in the c org2. 3-hydroxyacyl-ACP-dehydratase (FabZ), encoded by 511145.12.peg.794_org2.
- Enoylpimeloyl-ACP methyl ester + H+ + NADPH -> NADP+ + Pimeloyl-ACP methyl ester in the c org2. Enoyl-ACP-reductase (FabI), encoded by 511145.12.peg.794_org2.
- H2O + Pimeloyl-ACP methyl ester -> H+ + methanol + Pimeloyl-ACP in the c org2. Cleavage of ester from pimeloyl-ACP methyl ester (BioH), encoded by 511145.12.peg.3490_org2.

Genes: 6666666.58896.peg.1445_org1, 6666666.58896.peg.1536_org1, 6666666.58896.peg.915_org1, 6666666.58896.peg.1537_org1, 6666666.58896.peg.1443_org1, 6666666.58896.peg.870_org1, 6666666.58896.peg.2402_org1, 6666666.58896.peg.2049_org1, 6666666.58896.peg.1542_org1, 6666666.58896.peg.2048_org1, 6666666.58896.peg.1543_org1, 6666666.58896.peg.1540_org1, 6666666.58896.peg.1444_org1, 511145.12.peg.794_org2, 511145.12.peg.800_org2, 511145.12.peg.802_org2, 511145.12.peg.793_org2, 511145.12.peg.4090_org2, 511145.12.peg.3664_org2, 511145.12.peg.3354_org2, 511145.12.peg.3355_org2, 511145.12.peg.801_org2, 511145.12.peg.1664_org2, 511145.12.peg.804_org2, 511145.12.peg.3490_org2